Retinol metabolism in Lactiplantibacillus plantarum
Subsystem of Lactobacillus plantarum strain S11T3E (Tjmoutinho/Lactobacillus), a genome-scale metabolic model of Lactiplantibacillus plantarum. It holds 4 reactions and 6 genes.
The model file names no subsystems; reactions are grouped by the subsystem or pathway that their identifiers have in BiGG, VMH, KEGG or MetaCyc, so a group may be only a fragment of its pathway.

- Palmitoyl-CoA + Retinol <-> CoA + Retinol palmitate in the cytosol. Palmitoyl-CoA:retinol O-acyltransferase (EC 2.3.1.76), encoded by 1590_._480_._peg_._1679.
- Retinol + Acyl-CoA <-> CoA + H+ + Retinyl ester in the cytosol. Acyl-CoA:retinol O-acyltransferase (EC 2.3.1.76), encoded by 1590_._480_._peg_._1679.
- NAD + Retinol <-> NADH + H+ + Retinal in the cytosol. Retinol:NAD+ oxidoreductase (EC 1.1.1.1, 1.1.1.105), encoded by 1590_._480_._peg_._1209 or 1590_._480_._peg_._2520 or 1590_._480_._peg_._3254 or 1590_._480_._peg_._486 or 1590_._480_._peg_._922.
- Palmitoyl-CoA + 11-cis-Retinol <-> CoA + 11-cis-Retinyl palmitate in the cytosol. Palmitoyl-CoA:retinol O-acyltransferase (EC 2.3.1.76), encoded by 1590_._480_._peg_._1679.